Nucleotide salvage pathway in an organism or community that the file does not name
Subsystem of Model Exported from COBRA Toolbox (ashi198/GSMM_internship), a genome-scale metabolic model of an organism or community that the file does not name. It holds 4 reactions and 4 genes.

1. Adenine Phosphoribosyltransferase (ADPT), EC 2.4.2.7, 2.4.2.8
   Adenine + 5-Phospho-alpha-D-ribose 1-diphosphate => AMP + Diphosphate  (cytoplasm)
   Genes: 1A01.fsa_assembly.RAST.CDS.1697

2. Guanine Phosphoribosyltransferase (GUAPRT), EC 2.4.2.22, 2.4.2.7, 2.4.2.8
   Guanine + 5-Phospho-alpha-D-ribose 1-diphosphate => GMP + Diphosphate  (cytoplasm)
   Genes: 1A01.fsa_assembly.RAST.CDS.1330 or 1A01.fsa_assembly.RAST.CDS.1474

3. Hypoxanthine Phosphoribosyltransferase (Hypoxanthine) (HXPRT), EC 2.4.2.8
   Hypoxanthine + 5-Phospho-alpha-D-ribose 1-diphosphate => IMP + Diphosphate  (cytoplasm)
   Genes: 1A01.fsa_assembly.RAST.CDS.1330

4. uracil phosphoribosyltransferase (UPPRT), EC 2.4.2.9
   5-Phospho-alpha-D-ribose 1-diphosphate + uracil => Diphosphate + UMP  (cytoplasm)
   Genes: 1A01.fsa_assembly.RAST.CDS.1570

Genes: 1A01.fsa_assembly.RAST.CDS.1697, 1A01.fsa_assembly.RAST.CDS.1330, 1A01.fsa_assembly.RAST.CDS.1474, 1A01.fsa_assembly.RAST.CDS.1570